Polyprenyl Metabolism in an organism or community that the file does not name
Subsystem of SRR9220193.asm1 (Gibbons-Lab/2021_microbiome_course_data), a genome-scale metabolic model of an organism or community that the file does not name. It holds 3 reactions and 2 genes.
The model file names no subsystems; reactions are grouped by the subsystem or pathway that their identifiers have in BiGG, VMH, KEGG or MetaCyc, so a group may be only a fragment of its pathway.

- Farnesyl diphosphate + 7 Isopentenyl diphosphate => All trans Decaprenyl diphosphate + 7 Diphosphate in the cytosol. Decaprenyl synthase (EC 2.5.1.91), encoded by k141_79_28 or k141_90_7.
- All trans Decaprenyl diphosphate + Isopentenyl diphosphate + H+ => Diphosphate + Undecaprenyl diphosphate in the cytosol. Undecaprenyl-diphosphate synthase, encoded by k141_79_28.
- Geranylgeranyl diphosphate + 7 Isopentenyl diphosphate + H+ => 7 Diphosphate + Undecaprenyl diphosphate in the cytosol. IPDPUDCT, encoded by k141_79_28.